Transport [p, m] in an organism or community that the file does not name
Subsystem of tarmodel (hongzhonglu/AlphaGEM), a genome-scale metabolic model of an organism or community that the file does not name. It holds 5 reactions.

- propionyl-CoA [compartment p] <=> propionyl-CoA [mitochondrion]. propionyl-CoA transport, mitochondrial, no gene assigned. added for FA ester pathways (PR #190)
- butanoyl-CoA [compartment p] <=> butanoyl-CoA [mitochondrion]. butyryl-CoA transport, mitochondrial, no gene assigned. added for FA ester pathways (PR #190)
- hexanoyl-CoA [compartment p] <=> hexanoyl-CoA [mitochondrion]. hexanoyl-CoA transport, mitochondrial, no gene assigned. added for FA ester pathways (PR #190)
- octanoyl-CoA [compartment p] <=> octanoyl-CoA [mitochondrion]. octanoyl-CoA transport, mitochondrial, no gene assigned. added for FA ester pathways (PR #190)
- decanoyl-CoA [compartment p] <=> decanoyl-CoA [mitochondrion]. decanoyl-CoA transport, mitochondrial, no gene assigned. added for FA ester pathways (PR #190)